filtered-Reactions.tbl (DriesClose/Validation-PaRMMoSaHN): dTDP-L-daunosamine biosynthesis
Organism: an organism or community that the file does not name
3 reactions and 5 genes.

- Glucose-1-phosphate + TTP <-> PPi + dTDPglucose in the cytosol. dTTP:alpha-D-glucose-1-phosphate thymidylyltransferase (EC 2.7.7.24), encoded by EGBHEG_04220 or EGBHEG_07315.
- dTDPglucose -> H2O + dTDP-4-oxo-6-deoxy-D-glucose in the cytosol. dTDPglucose 4,6-hydro-lyase (EC 4.2.1.46), encoded by EGBHEG_04205 or EGBHEG_07325.
- dTDP-4-oxo-6-deoxy-D-glucose <-> dTDP-4-oxo-L-rhamnose in the cytosol. dTDP-4-dehydro-6-deoxy-D-glucose 3,5-epimerase (EC 5.1.3.13), encoded by EGBHEG_07320.

Genes: EGBHEG_04220, EGBHEG_07315, EGBHEG_04205, EGBHEG_07325, EGBHEG_07320